De Novo Triacylglycerol Biosynthesis TG(i-15:0/16:1(9Z)/18:1(11Z)) (SMP0085623, PW086642)

Organism: Caenorhabditis elegans
Category: Metabolic

Reactions
1. NADH + Dihydroxyacetone phosphate + Hydrogen Ion => NAD + Glycerol 3-phosphate; catalysed by Glycerol-3-phosphate dehydrogenase [NAD(+)], cytoplasmic (gpdh-2)
2. Isopentadecanoyl-CoA + Glycerol 3-phosphate => Coenzyme A + LPA(i-15:0/0:0); catalysed by Probable glycerol-3-phosphate acyltransferase, mitochondrial (acl-6)
3. Transport: LPA(i-15:0/0:0) [Mitochondrial Outer Membrane] => LPA(i-15:0/0:0) [Endoplasmic Reticulum Membrane]
4. LPA(i-15:0/0:0) + Palmitoleyl-CoA => Coenzyme A + PA(i-15:0/16:1(9Z)); catalysed by Putative 1-acyl-sn-glycerol-3-phosphate acyltransferase acl-1 (acl-1)
5. Water + PA(i-15:0/16:1(9Z)) => Phosphate + DG(i-15:0/16:1(9Z)/0:0); catalysed by LiPIN (Mammalian lipodystrophy associated) homolog (lpin-1)
6. DG(i-15:0/16:1(9Z)/0:0) + cis-Vaccenoyl-CoA => Coenzyme A + TG(i-15:0/16:1(9Z)/18:1(11Z)); catalysed by O-acyltransferase (mboa-2)

Linked pathways
Glycolysis via Dihydroxyacetone phosphate

Proteins
Probable glycerol-3-phosphate dehydrogenase 2 (gpdh-2, P34517); O-acyltransferase (mboa-2, Q9NCE1); LiPIN (Mammalian lipodystrophy associated) homolog (lpin-1, Q9XXT5); Putative 1-acyl-sn-glycerol-3-phosphate acyltransferase acl-1 (acl-1, Q93841); Probable glycerol-3-phosphate acyltransferase, mitochondrial (acl-6, Q22949)

Metabolites
Coenzyme A; DG(i-15:0/16:1(9Z)/0:0); Dihydroxyacetone phosphate; Glycerol 3-phosphate; Hydrogen Ion; Isopentadecanoyl-CoA; LPA(i-15:0/0:0); NAD; NADH; PA(i-15:0/16:1(9Z)); Palmitoleyl-CoA; Phosphate; TG(i-15:0/16:1(9Z)/18:1(11Z)); Water; cis-Vaccenoyl-CoA

Description
A triglyceride (TG, triacylglycerol, TAG, or triacylglyceride) is an ester derived from glycerol and three fatty acids. Triglycerides are the main constituents of body fat in humans and other animals, as well as vegetable fat (Wikipedia). De novo biosynthesis of triglycerides is also known as the phosphatidic acid pathway. All membrane-localized enzymes are coloured dark green in the image. First, dihydroxyacetone phosphate (or glycerone phosphate) from glycolysis is used by the cytoplasmic enzyme glycerol-3-phosphate dehydrogenase [NAD(+)] to synthesize sn-glycerol 3-phosphate. Second, the mitochondrial outer membrane enzyme glycerol-3-phosphate acyltransferase esterifies an acyl-group to the sn-1 position of sn-glycerol 3-phosphate to form 1-acyl-sn-glycerol 3-phosphate (lysophosphatidic acid or LPA). The next three steps are localized to the endoplasmic reticulum membrane. The enzyme 1-acyl-sn-glycerol-3-phosphate acyltransferase converts LPA into phosphatidic acid (1,2-diacyl-sn-glycerol 3-phosphate) by esterifying an acyl-group to the sn-2 position of the glycerol backbone. Next, phosphatidate phosphatase catalyzes the conversion of phosphatidic acid into diacylglycerol. Last, the enzyme diacylglycerol O-acyltransferase synthesizes triacylglycerol from diacylglycerol and a fatty acyl-CoA.